Pathway: Fatty acid metabolism - Idiomarina piscisalsi
KEGG pathway ipi01212
Organism: Idiomarina piscisalsi (Prokaryotes > Bacteria > other Gammaproteobacteria > Idiomarina)
Genes are placed on KEGG's reference pathway by orthology. The organism may not use every step.
Class: Pathway map

Fatty acid biosynthesis, elongation (module M00083, complete in this genome)
Step 1: Acetyl-[acyl-carrier protein] + Malonyl-[acyl-carrier protein] => Acetoacetyl-[acp]. Acetyl-[acyl-carrier protein] + Malonyl-[acyl-carrier protein] <=> Acetoacetyl-[acp] + CO2 + Acyl-carrier protein (R04355, EC 2.3.1.41). Catalysed by 3-oxoacyl-[acyl-carrier-protein] synthase I: CEW91_08500.
Step 2: Acetoacetyl-[acp] => (3R)-3-Hydroxybutanoyl-[acyl-carrier protein]. (3R)-3-Hydroxybutanoyl-[acyl-carrier protein] + NADP+ <=> Acetoacetyl-[acp] + NADPH + H+ (R04533, EC 1.1.1.100). Catalysed by 3-oxoacyl-[acyl-carrier protein] reductase: CEW91_04870, fabG (CEW91_06020), fabG (CEW91_07675).
Step 3: (3R)-3-Hydroxybutanoyl-[acyl-carrier protein] => But-2-enoyl-[acyl-carrier protein]. (3R)-3-Hydroxybutanoyl-[acyl-carrier protein] <=> But-2-enoyl-[acyl-carrier protein] + H2O (R04428, EC 4.2.1.59). Catalysed by 3-hydroxyacyl-[acyl-carrier protein] dehydratase / trans-2-decenoyl-[acyl-carrier protein] isomerase: fabA (CEW91_06355); 3-hydroxyacyl-[acyl-carrier-protein] dehydratase: fabZ (CEW91_07510).
Step 4: But-2-enoyl-[acyl-carrier protein] => Butyryl-[acp]. Butyryl-[acp] + NAD+ <=> But-2-enoyl-[acyl-carrier protein] + NADH + H+ (R04429, EC 1.3.1.9). Catalysed by enoyl-[acyl-carrier protein] reductase / trans-2-enoyl-CoA reductase (NAD+): CEW91_08650.
Step 5: Butyryl-[acp] + Malonyl-[acyl-carrier protein] => 3-Oxohexanoyl-[acp]. Butyryl-[acp] + Malonyl-[acyl-carrier protein] <=> 3-Oxohexanoyl-[acp] + CO2 + Acyl-carrier protein (R04952, EC 2.3.1.41). Catalysed by 3-oxoacyl-[acyl-carrier-protein] synthase I: CEW91_08500.
Step 6: 3-Oxohexanoyl-[acp] => (3R)-3-Hydroxyhexanoyl-[acyl-carrier protein]. (3R)-3-Hydroxyhexanoyl-[acyl-carrier protein] + NADP+ <=> 3-Oxohexanoyl-[acp] + NADPH + H+ (R04953, EC 1.1.1.100). Catalysed by 3-oxoacyl-[acyl-carrier protein] reductase: CEW91_04870, fabG.
Step 7: (3R)-3-Hydroxyhexanoyl-[acyl-carrier protein] => trans-Hex-2-enoyl-[acp]. (3R)-3-Hydroxyhexanoyl-[acyl-carrier protein] <=> trans-Hex-2-enoyl-[acp] + H2O (R04954, EC 4.2.1.59). Catalysed by 3-hydroxyacyl-[acyl-carrier protein] dehydratase / trans-2-decenoyl-[acyl-carrier protein] isomerase: fabA; 3-hydroxyacyl-[acyl-carrier-protein] dehydratase: fabZ.
Step 8: trans-Hex-2-enoyl-[acp] => Hexanoyl-[acp]. Hexanoyl-[acp] + NAD+ <=> trans-Hex-2-enoyl-[acp] + NADH + H+ (R04955, EC 1.3.1.9). Catalysed by enoyl-[acyl-carrier protein] reductase / trans-2-enoyl-CoA reductase (NAD+): CEW91_08650.
Step 9: Hexanoyl-[acp] + Malonyl-[acyl-carrier protein] => 3-Oxooctanoyl-[acp]. Hexanoyl-[acp] + Malonyl-[acyl-carrier protein] <=> 3-Oxooctanoyl-[acp] + CO2 + Acyl-carrier protein (R04957, EC 2.3.1.41). Catalysed by 3-oxoacyl-[acyl-carrier-protein] synthase I: CEW91_08500.
Step 10: 3-Oxooctanoyl-[acp] => (3R)-3-Hydroxyoctanoyl-[acyl-carrier protein]. (3R)-3-Hydroxyoctanoyl-[acyl-carrier protein] + NADP+ <=> 3-Oxooctanoyl-[acp] + NADPH + H+ (R04536, EC 1.1.1.100). Catalysed by 3-oxoacyl-[acyl-carrier protein] reductase: CEW91_04870, fabG.
Step 11: (3R)-3-Hydroxyoctanoyl-[acyl-carrier protein] => trans-Oct-2-enoyl-[acp]. (3R)-3-Hydroxyoctanoyl-[acyl-carrier protein] <=> trans-Oct-2-enoyl-[acp] + H2O (R04537, EC 4.2.1.59). Catalysed by 3-hydroxyacyl-[acyl-carrier protein] dehydratase / trans-2-decenoyl-[acyl-carrier protein] isomerase: fabA; 3-hydroxyacyl-[acyl-carrier-protein] dehydratase: fabZ.
Step 12: trans-Oct-2-enoyl-[acp] => Octanoyl-[acp]. Octanoyl-[acp] + NAD+ <=> trans-Oct-2-enoyl-[acp] + NADH + H+ (R04958, EC 1.3.1.9). Catalysed by enoyl-[acyl-carrier protein] reductase / trans-2-enoyl-CoA reductase (NAD+): CEW91_08650.
Step 13: Octanoyl-[acp] + Malonyl-[acyl-carrier protein] => 3-Oxodecanoyl-[acp]. Octanoyl-[acp] + Malonyl-[acyl-carrier protein] <=> 3-Oxodecanoyl-[acp] + CO2 + Acyl-carrier protein (R04960, EC 2.3.1.41). Catalysed by 3-oxoacyl-[acyl-carrier-protein] synthase I: CEW91_08500.
Step 14: 3-Oxodecanoyl-[acp] => (3R)-3-Hydroxydecanoyl-[acyl-carrier protein]. (3R)-3-Hydroxydecanoyl-[acyl-carrier protein] + NADP+ <=> 3-Oxodecanoyl-[acp] + NADPH (R04534, EC 1.1.1.100). Catalysed by 3-oxoacyl-[acyl-carrier protein] reductase: CEW91_04870, fabG.
Step 15: (3R)-3-Hydroxydecanoyl-[acyl-carrier protein] => trans-Dec-2-enoyl-[acp]. (3R)-3-Hydroxydecanoyl-[acyl-carrier protein] <=> trans-Dec-2-enoyl-[acp] + H2O (R04535, EC 4.2.1.59). Catalysed by 3-hydroxyacyl-[acyl-carrier protein] dehydratase / trans-2-decenoyl-[acyl-carrier protein] isomerase: fabA; 3-hydroxyacyl-[acyl-carrier-protein] dehydratase: fabZ.
Step 16: trans-Dec-2-enoyl-[acp] => Decanoyl-[acp]. Decanoyl-[acp] + NAD+ <=> trans-Dec-2-enoyl-[acp] + NADH + H+ (R04961, EC 1.3.1.9). Catalysed by enoyl-[acyl-carrier protein] reductase / trans-2-enoyl-CoA reductase (NAD+): CEW91_08650.
Step 17: Decanoyl-[acp] + Malonyl-[acyl-carrier protein] => 3-Oxododecanoyl-[acp]. Decanoyl-[acp] + Malonyl-[acyl-carrier protein] <=> 3-Oxododecanoyl-[acp] + CO2 + Acyl-carrier protein (R04963, EC 2.3.1.41). Catalysed by 3-oxoacyl-[acyl-carrier-protein] synthase I: CEW91_08500.
Step 18: 3-Oxododecanoyl-[acp] => (3R)-3-Hydroxydodecanoyl-[acyl-carrier protein]. (3R)-3-Hydroxydodecanoyl-[acyl-carrier protein] + NADP+ <=> 3-Oxododecanoyl-[acp] + NADPH + H+ (R04964, EC 1.1.1.100). Catalysed by 3-oxoacyl-[acyl-carrier protein] reductase: CEW91_04870, fabG.
Step 19: (3R)-3-Hydroxydodecanoyl-[acyl-carrier protein] => trans-Dodec-2-enoyl-[acp]. (3R)-3-Hydroxydodecanoyl-[acyl-carrier protein] <=> trans-Dodec-2-enoyl-[acp] + H2O (R04965, EC 4.2.1.59). Catalysed by 3-hydroxyacyl-[acyl-carrier protein] dehydratase / trans-2-decenoyl-[acyl-carrier protein] isomerase: fabA; 3-hydroxyacyl-[acyl-carrier-protein] dehydratase: fabZ.
Step 20: trans-Dodec-2-enoyl-[acp] => Dodecanoyl-[acyl-carrier protein]. Dodecanoyl-[acyl-carrier protein] + NAD+ <=> trans-Dodec-2-enoyl-[acp] + NADH + H+ (R04724, EC 1.3.1.9). Catalysed by enoyl-[acyl-carrier protein] reductase / trans-2-enoyl-CoA reductase (NAD+): CEW91_08650.
Step 21: Dodecanoyl-[acyl-carrier protein] + Malonyl-[acyl-carrier protein] => 3-Oxotetradecanoyl-[acp]. Dodecanoyl-[acyl-carrier protein] + Malonyl-[acyl-carrier protein] <=> 3-Oxotetradecanoyl-[acp] + CO2 + Acyl-carrier protein (R04726, EC 2.3.1.41). Catalysed by 3-oxoacyl-[acyl-carrier-protein] synthase I: CEW91_08500.
Step 22: 3-Oxotetradecanoyl-[acp] => (3R)-3-Hydroxytetradecanoyl-[acyl-carrier protein]. (3R)-3-Hydroxytetradecanoyl-[acyl-carrier protein] + NADP+ <=> 3-Oxotetradecanoyl-[acp] + NADPH + H+ (R04566, EC 1.1.1.100). Catalysed by 3-oxoacyl-[acyl-carrier protein] reductase: CEW91_04870, fabG.
Step 23: (3R)-3-Hydroxytetradecanoyl-[acyl-carrier protein] => trans-Tetradec-2-enoyl-[acp]. (3R)-3-Hydroxytetradecanoyl-[acyl-carrier protein] <=> trans-Tetradec-2-enoyl-[acp] + H2O (R04568, EC 4.2.1.59). Catalysed by 3-hydroxyacyl-[acyl-carrier protein] dehydratase / trans-2-decenoyl-[acyl-carrier protein] isomerase: fabA; 3-hydroxyacyl-[acyl-carrier-protein] dehydratase: fabZ.
Step 24: trans-Tetradec-2-enoyl-[acp] => Tetradecanoyl-[acp]. Tetradecanoyl-[acp] + NAD+ <=> trans-Tetradec-2-enoyl-[acp] + NADH + H+ (R04966, EC 1.3.1.9). Catalysed by enoyl-[acyl-carrier protein] reductase / trans-2-enoyl-CoA reductase (NAD+): CEW91_08650.
Step 25: Tetradecanoyl-[acp] + Malonyl-[acyl-carrier protein] => 3-Oxohexadecanoyl-[acp]. Tetradecanoyl-[acp] + Malonyl-[acyl-carrier protein] <=> 3-Oxohexadecanoyl-[acp] + CO2 + Acyl-carrier protein (R04968, EC 2.3.1.41). Catalysed by 3-oxoacyl-[acyl-carrier-protein] synthase I: CEW91_08500.
Step 26: 3-Oxohexadecanoyl-[acp] => (3R)-3-Hydroxypalmitoyl-[acyl-carrier protein]. (3R)-3-Hydroxypalmitoyl-[acyl-carrier protein] + NADP+ <=> 3-Oxohexadecanoyl-[acp] + NADPH + H+ (R04543, EC 1.1.1.100). Catalysed by 3-oxoacyl-[acyl-carrier protein] reductase: CEW91_04870, fabG.
Step 27: (3R)-3-Hydroxypalmitoyl-[acyl-carrier protein] => trans-Hexadec-2-enoyl-[acp]. (3R)-3-Hydroxypalmitoyl-[acyl-carrier protein] <=> trans-Hexadec-2-enoyl-[acp] + H2O (R04544, EC 4.2.1.59). Catalysed by 3-hydroxyacyl-[acyl-carrier protein] dehydratase / trans-2-decenoyl-[acyl-carrier protein] isomerase: fabA; 3-hydroxyacyl-[acyl-carrier-protein] dehydratase: fabZ.
Step 28: trans-Hexadec-2-enoyl-[acp] => Hexadecanoyl-[acp]. Hexadecanoyl-[acp] + NAD+ <=> trans-Hexadec-2-enoyl-[acp] + NADH + H+ (R04969, EC 1.3.1.9). Catalysed by enoyl-[acyl-carrier protein] reductase / trans-2-enoyl-CoA reductase (NAD+): CEW91_08650.

beta-Oxidation (module M00087, complete in this genome)
Step 1: Palmitoyl-CoA => trans-Hexadec-2-enoyl-CoA. Palmitoyl-CoA + FAD <=> trans-Hexadec-2-enoyl-CoA + FADH2 (R01279, EC 1.3.8.7, 1.3.99.-). Catalysed by acyl-CoA dehydrogenase: CEW91_05335; acyl-CoA dehydrogenase: fadE (CEW91_04740), CEW91_07925.
Step 2: trans-Hexadec-2-enoyl-CoA <=> (S)-3-Hydroxyhexadecanoyl-CoA. (S)-3-Hydroxyhexadecanoyl-CoA <=> trans-Hexadec-2-enoyl-CoA + H2O (R04738, EC 4.2.1.17). Catalysed by 3-hydroxyacyl-CoA dehydrogenase / enoyl-CoA hydratase / 3-hydroxybutyryl-CoA epimerase: CEW91_08340; 3-hydroxyacyl-CoA dehydrogenase / enoyl-CoA hydratase / 3-hydroxybutyryl-CoA epimerase / enoyl-CoA isomerase: CEW91_12225.
Step 3: (S)-3-Hydroxyhexadecanoyl-CoA <=> 3-Oxopalmitoyl-CoA. (S)-3-Hydroxyhexadecanoyl-CoA + NAD+ <=> 3-Oxopalmitoyl-CoA + NADH + H+ (R04737, EC 1.1.1.35). Catalysed by 3-hydroxyacyl-CoA dehydrogenase / enoyl-CoA hydratase / 3-hydroxybutyryl-CoA epimerase: CEW91_08340; 3-hydroxyacyl-CoA dehydrogenase / enoyl-CoA hydratase / 3-hydroxybutyryl-CoA epimerase / enoyl-CoA isomerase: CEW91_12225.
Step 4: 3-Oxopalmitoyl-CoA <=> Tetradecanoyl-CoA + Acetyl-CoA. Tetradecanoyl-CoA + Acetyl-CoA <=> CoA + 3-Oxopalmitoyl-CoA (R03991, EC 2.3.1.16). Catalysed by acetyl-CoA acyltransferase: CEW91_08345, CEW91_12230.
Step 5: Tetradecanoyl-CoA => trans-Tetradec-2-enoyl-CoA. Tetradecanoyl-CoA + FAD <=> trans-Tetradec-2-enoyl-CoA + FADH2 (R03990, EC 1.3.8.7, 1.3.99.-). Catalysed by acyl-CoA dehydrogenase: CEW91_05335; acyl-CoA dehydrogenase: fadE, CEW91_07925.
Step 6: trans-Tetradec-2-enoyl-CoA <=> (S)-3-Hydroxytetradecanoyl-CoA. (S)-3-Hydroxytetradecanoyl-CoA <=> trans-Tetradec-2-enoyl-CoA + H2O (R04740, EC 4.2.1.17). Catalysed by 3-hydroxyacyl-CoA dehydrogenase / enoyl-CoA hydratase / 3-hydroxybutyryl-CoA epimerase: CEW91_08340; 3-hydroxyacyl-CoA dehydrogenase / enoyl-CoA hydratase / 3-hydroxybutyryl-CoA epimerase / enoyl-CoA isomerase: CEW91_12225.
Step 7: (S)-3-Hydroxytetradecanoyl-CoA <=> 3-Oxotetradecanoyl-CoA. (S)-3-Hydroxytetradecanoyl-CoA + NAD+ <=> 3-Oxotetradecanoyl-CoA + NADH (R04739, EC 1.1.1.35). Catalysed by 3-hydroxyacyl-CoA dehydrogenase / enoyl-CoA hydratase / 3-hydroxybutyryl-CoA epimerase: CEW91_08340; 3-hydroxyacyl-CoA dehydrogenase / enoyl-CoA hydratase / 3-hydroxybutyryl-CoA epimerase / enoyl-CoA isomerase: CEW91_12225.
Step 8: 3-Oxotetradecanoyl-CoA <=> Lauroyl-CoA + Acetyl-CoA. Lauroyl-CoA + Acetyl-CoA <=> CoA + 3-Oxotetradecanoyl-CoA (R03858, EC 2.3.1.16). Catalysed by acetyl-CoA acyltransferase: CEW91_08345, CEW91_12230.
Step 9: Lauroyl-CoA => 2-trans-Dodecenoyl-CoA. Lauroyl-CoA + FAD <=> 2-trans-Dodecenoyl-CoA + FADH2 (R03857, EC 1.3.8.7, 1.3.99.-). Catalysed by acyl-CoA dehydrogenase: CEW91_05335; acyl-CoA dehydrogenase: fadE, CEW91_07925.
Step 10: 2-trans-Dodecenoyl-CoA <=> (S)-3-Hydroxydodecanoyl-CoA. (S)-3-Hydroxydodecanoyl-CoA <=> 2-trans-Dodecenoyl-CoA + H2O (R04170, EC 4.2.1.17). Catalysed by 3-hydroxyacyl-CoA dehydrogenase / enoyl-CoA hydratase / 3-hydroxybutyryl-CoA epimerase: CEW91_08340; 3-hydroxyacyl-CoA dehydrogenase / enoyl-CoA hydratase / 3-hydroxybutyryl-CoA epimerase / enoyl-CoA isomerase: CEW91_12225.
Step 11: (S)-3-Hydroxydodecanoyl-CoA <=> 3-Oxododecanoyl-CoA. (S)-3-Hydroxydodecanoyl-CoA + NAD+ <=> 3-Oxododecanoyl-CoA + NADH + H+ (R04741, EC 1.1.1.35). Catalysed by 3-hydroxyacyl-CoA dehydrogenase / enoyl-CoA hydratase / 3-hydroxybutyryl-CoA epimerase: CEW91_08340; 3-hydroxyacyl-CoA dehydrogenase / enoyl-CoA hydratase / 3-hydroxybutyryl-CoA epimerase / enoyl-CoA isomerase: CEW91_12225.
Step 12: 3-Oxododecanoyl-CoA <=> Decanoyl-CoA + Acetyl-CoA. Decanoyl-CoA + Acetyl-CoA <=> CoA + 3-Oxododecanoyl-CoA (R04742, EC 2.3.1.16). Catalysed by acetyl-CoA acyltransferase: CEW91_08345, CEW91_12230.
Step 13: Decanoyl-CoA => trans-Dec-2-enoyl-CoA. Decanoyl-CoA + FAD <=> trans-Dec-2-enoyl-CoA + FADH2 (R04754, EC 1.3.8.7, 1.3.99.-). Catalysed by acyl-CoA dehydrogenase: CEW91_05335; acyl-CoA dehydrogenase: fadE, CEW91_07925.
Step 14: trans-Dec-2-enoyl-CoA <=> (S)-Hydroxydecanoyl-CoA. (S)-Hydroxydecanoyl-CoA <=> trans-Dec-2-enoyl-CoA + H2O (R04744, EC 4.2.1.17). Catalysed by 3-hydroxyacyl-CoA dehydrogenase / enoyl-CoA hydratase / 3-hydroxybutyryl-CoA epimerase: CEW91_08340; 3-hydroxyacyl-CoA dehydrogenase / enoyl-CoA hydratase / 3-hydroxybutyryl-CoA epimerase / enoyl-CoA isomerase: CEW91_12225.
Step 15: (S)-Hydroxydecanoyl-CoA <=> 3-Oxodecanoyl-CoA. Reaction R04743. No gene is listed for this step.
Step 16: 3-Oxodecanoyl-CoA <=> Octanoyl-CoA + Acetyl-CoA. Octanoyl-CoA + Acetyl-CoA <=> CoA + 3-Oxodecanoyl-CoA (R03778, EC 2.3.1.16). Catalysed by acetyl-CoA acyltransferase: CEW91_08345, CEW91_12230.
Step 17: Octanoyl-CoA => trans-Oct-2-enoyl-CoA. Octanoyl-CoA + FAD <=> trans-Oct-2-enoyl-CoA + FADH2 (R03777, EC 1.3.8.7, 1.3.99.-). Catalysed by acyl-CoA dehydrogenase: CEW91_05335; acyl-CoA dehydrogenase: fadE, CEW91_07925.
Step 18: trans-Oct-2-enoyl-CoA <=> (S)-3-Hydroxyoctanoyl-CoA. (S)-3-Hydroxyoctanoyl-CoA <=> trans-Oct-2-enoyl-CoA + H2O (R04746, EC 4.2.1.17). Catalysed by 3-hydroxyacyl-CoA dehydrogenase / enoyl-CoA hydratase / 3-hydroxybutyryl-CoA epimerase: CEW91_08340; 3-hydroxyacyl-CoA dehydrogenase / enoyl-CoA hydratase / 3-hydroxybutyryl-CoA epimerase / enoyl-CoA isomerase: CEW91_12225.
Step 19: (S)-3-Hydroxyoctanoyl-CoA <=> 3-Oxooctanoyl-CoA. (S)-3-Hydroxyoctanoyl-CoA + NAD+ <=> 3-Oxooctanoyl-CoA + NADH + H+ (R04745, EC 1.1.1.35). Catalysed by 3-hydroxyacyl-CoA dehydrogenase / enoyl-CoA hydratase / 3-hydroxybutyryl-CoA epimerase: CEW91_08340; 3-hydroxyacyl-CoA dehydrogenase / enoyl-CoA hydratase / 3-hydroxybutyryl-CoA epimerase / enoyl-CoA isomerase: CEW91_12225.
Step 20: 3-Oxooctanoyl-CoA <=> Hexanoyl-CoA + Acetyl-CoA. Hexanoyl-CoA + Acetyl-CoA <=> CoA + 3-Oxooctanoyl-CoA (R04747, EC 2.3.1.16). Catalysed by acetyl-CoA acyltransferase: CEW91_08345, CEW91_12230.
Step 21: Hexanoyl-CoA => trans-Hex-2-enoyl-CoA. Hexanoyl-CoA + FAD <=> trans-Hex-2-enoyl-CoA + FADH2 (R04751, EC 1.3.8.7, 1.3.99.-). Catalysed by acyl-CoA dehydrogenase: CEW91_05335; acyl-CoA dehydrogenase: fadE, CEW91_07925.
Step 22: trans-Hex-2-enoyl-CoA <=> (S)-Hydroxyhexanoyl-CoA. (S)-Hydroxyhexanoyl-CoA <=> trans-Hex-2-enoyl-CoA + H2O (R04749, EC 4.2.1.17). Catalysed by 3-hydroxyacyl-CoA dehydrogenase / enoyl-CoA hydratase / 3-hydroxybutyryl-CoA epimerase: CEW91_08340; 3-hydroxyacyl-CoA dehydrogenase / enoyl-CoA hydratase / 3-hydroxybutyryl-CoA epimerase / enoyl-CoA isomerase: CEW91_12225.
Step 23: (S)-Hydroxyhexanoyl-CoA <=> 3-Oxohexanoyl-CoA. (S)-Hydroxyhexanoyl-CoA + NAD+ <=> 3-Oxohexanoyl-CoA + NADH + H+ (R04748, EC 1.1.1.35). Catalysed by 3-hydroxyacyl-CoA dehydrogenase / enoyl-CoA hydratase / 3-hydroxybutyryl-CoA epimerase: CEW91_08340; 3-hydroxyacyl-CoA dehydrogenase / enoyl-CoA hydratase / 3-hydroxybutyryl-CoA epimerase / enoyl-CoA isomerase: CEW91_12225.
Step 24: 3-Oxohexanoyl-CoA <=> Butanoyl-CoA + Acetyl-CoA. Acetyl-CoA + Butanoyl-CoA <=> CoA + 3-Oxohexanoyl-CoA (R01177, EC 2.3.1.16, 2.3.1.9). Catalysed by acetyl-CoA C-acetyltransferase: CEW91_07705; acetyl-CoA acyltransferase: CEW91_08345, CEW91_12230.
Step 25: Butanoyl-CoA <=> Crotonoyl-CoA. Butanoyl-CoA + FAD <=> FADH2 + Crotonoyl-CoA (R01175, EC 1.3.8.7, 1.3.99.-). Catalysed by acyl-CoA dehydrogenase: CEW91_05335; acyl-CoA dehydrogenase: fadE, CEW91_07925.
Step 26: Crotonoyl-CoA <=> (S)-3-Hydroxybutanoyl-CoA. (S)-3-Hydroxybutanoyl-CoA <=> Crotonoyl-CoA + H2O (R03026, EC 4.2.1.17). Catalysed by 3-hydroxyacyl-CoA dehydrogenase / enoyl-CoA hydratase / 3-hydroxybutyryl-CoA epimerase: CEW91_08340; 3-hydroxyacyl-CoA dehydrogenase / enoyl-CoA hydratase / 3-hydroxybutyryl-CoA epimerase / enoyl-CoA isomerase: CEW91_12225.
Step 27: (S)-3-Hydroxybutanoyl-CoA <=> Acetoacetyl-CoA. (S)-3-Hydroxybutanoyl-CoA + NAD+ <=> Acetoacetyl-CoA + NADH + H+ (R01975, EC 1.1.1.35). Catalysed by 3-hydroxyacyl-CoA dehydrogenase / enoyl-CoA hydratase / 3-hydroxybutyryl-CoA epimerase: CEW91_08340; 3-hydroxyacyl-CoA dehydrogenase / enoyl-CoA hydratase / 3-hydroxybutyryl-CoA epimerase / enoyl-CoA isomerase: CEW91_12225.
Step 28: Acetoacetyl-CoA <=> Acetyl-CoA. 2 Acetyl-CoA <=> CoA + Acetoacetyl-CoA (R00238, EC 2.3.1.16, 2.3.1.9). Catalysed by acetyl-CoA C-acetyltransferase: CEW91_07705; acetyl-CoA acyltransferase: CEW91_08345, CEW91_12230.

Fatty acid biosynthesis, initiation (module M00082, complete in this genome)
Step 1: Acetyl-CoA => Malonyl-CoA. ATP + Acetyl-CoA + HCO3- <=> ADP + Orthophosphate + Malonyl-CoA (R00742, EC 6.4.1.2). Catalysed by acetyl-CoA carboxylase, biotin carboxylase subunit: accC (CEW91_01675); acetyl-CoA carboxylase carboxyl transferase subunit alpha: accA (CEW91_04625); acetyl-CoA carboxylase carboxyl transferase subunit beta: CEW91_08475; acetyl-CoA carboxylase biotin carboxyl carrier protein: accB (CEW91_01680).
Step 2: Malonyl-CoA => Malonyl-[acyl-carrier protein]. Malonyl-CoA + Acyl-carrier protein <=> CoA + Malonyl-[acyl-carrier protein] (R01626, EC 2.3.1.39). Catalysed by [acyl-carrier-protein] S-malonyltransferase: fabD (CEW91_06015).
Step 3: From the substrate of step 1: Acetyl-CoA => Acetyl-[acyl-carrier protein]. Reaction R01624. No gene is listed for this step.
Step 4: Acetyl-[acyl-carrier protein] + Malonyl-[acyl-carrier protein] => Acetoacetyl-[acp]. Reaction R04355 (CEW91_08500), as in step 1 of module M00083.
  Alternative to steps 3-4: Acetyl-CoA + Malonyl-[acyl-carrier protein] => Acetoacetyl-[acp]. Acetyl-CoA + Malonyl-[acyl-carrier protein] <=> Acetoacetyl-[acp] + CoA + CO2 (R10707, EC 2.3.1.180). Catalysed by 3-oxoacyl-[acyl-carrier-protein] synthase III: CEW91_03795, CEW91_06010.

Further reactions
  Hexadecanoic acid => Palmitoyl-CoA. ATP + Hexadecanoic acid + CoA <=> AMP + Palmitoyl-CoA + Diphosphate (R01280, EC 6.2.1.3). Catalysed by long-chain-fatty-acid---CoA ligase: CEW91_03975.
  Hexadecanoyl-[acp] => 3-Oxostearoyl-[acp]. Hexadecanoyl-[acp] + Malonyl-[acyl-carrier protein] <=> 3-Oxostearoyl-[acp] + Acyl-carrier protein + CO2 (R07762, EC 2.3.1.41). Catalysed by 3-oxoacyl-[acyl-carrier-protein] synthase I: CEW91_08500.
  3-Oxostearoyl-[acp] => (3R)-3-Hydroxyoctadecanoyl-[acyl-carrier protein]. 3-Oxostearoyl-[acp] + NADPH + H+ <=> (3R)-3-Hydroxyoctadecanoyl-[acyl-carrier protein] + NADP+ (R07763, EC 1.1.1.100). Catalysed by 3-oxoacyl-[acyl-carrier protein] reductase: CEW91_04870, fabG.
  (3R)-3-Hydroxyoctadecanoyl-[acyl-carrier protein] => (2E)-Octadecenoyl-[acp]. (3R)-3-Hydroxyoctadecanoyl-[acyl-carrier protein] <=> (2E)-Octadecenoyl-[acp] + H2O (R07764, EC 2.3.1.-, 4.2.1.-). Catalysed by 3-hydroxyacyl-[acyl-carrier-protein] dehydratase: fabZ.
  Links Stearoyl-CoA and Oleoyl-CoA. Stearoyl-CoA + 2 Ferrocytochrome b5 + Oxygen + 2 H+ <=> Oleoyl-CoA + 2 Ferricytochrome b5 + 2 H2O (R02222, EC 1.14.19.1). Catalysed by stearoyl-CoA desaturase (Delta-9 desaturase): CEW91_11185.

Modules complete in this genome
  beta-Oxidation, acyl-CoA synthesis (M00086)
  Fatty acid biosynthesis, initiation (M00082)
  Fatty acid biosynthesis, elongation (M00083)
  beta-Oxidation (M00087)
